# Folate biosynthesis - Burkholderia sp. JP2-270
KEGG pathway burk00790
Organism: Burkholderia sp. JP2-270 (Prokaryotes > Bacteria > Betaproteobacteria > Burkholderia)
The steps and any description are KEGG's general ones. This genome's genes are matched to them by orthology.
Class: Metabolism > Metabolism of cofactors and vitamins

Tetrahydrofolate biosynthesis, GTP => THF (module M00126, complete in this genome):
Step 1: GTP => Formamidopyrimidine nucleoside triphosphate. GTP + H2O <=> Formamidopyrimidine nucleoside triphosphate (R00428, EC 3.5.4.16). Catalysed by GTP cyclohydrolase IA: folE (DM992_26225); GTP cyclohydrolase IB: DM992_30200.
Step 2: Formamidopyrimidine nucleoside triphosphate => 2,5-Diaminopyrimidine nucleoside triphosphate. Formamidopyrimidine nucleoside triphosphate + H2O <=> 2,5-Diaminopyrimidine nucleoside triphosphate + Formate (R05046, EC 3.5.4.16). Catalysed by GTP cyclohydrolase IA: folE; GTP cyclohydrolase IB: DM992_30200.
Step 3: 2,5-Diaminopyrimidine nucleoside triphosphate <=> 2,5-Diamino-6-(5'-triphosphoryl-3',4'-trihydroxy-2'-oxopentyl)-amino-4-oxopyrimidine (R05048, EC 3.5.4.16). Catalysed by GTP cyclohydrolase IA: folE; GTP cyclohydrolase IB: DM992_30200.
Step 4: 2,5-Diamino-6-(5'-triphosphoryl-3',4'-trihydroxy-2'-oxopentyl)-amino-4-oxopyrimidine => 7,8-Dihydroneopterin 3'-triphosphate. 7,8-Dihydroneopterin 3'-triphosphate + H2O <=> 2,5-Diamino-6-(5'-triphosphoryl-3',4'-trihydroxy-2'-oxopentyl)-amino-4-oxopyrimidine (R04639, EC 3.5.4.16). Catalysed by GTP cyclohydrolase IA: folE; GTP cyclohydrolase IB: DM992_30200.
Step 5: 7,8-Dihydroneopterin 3'-triphosphate => Dihydroneopterin phosphate. 7,8-Dihydroneopterin 3'-triphosphate + H2O <=> Dihydroneopterin phosphate + Diphosphate (R04638, EC 3.6.1.67). Catalysed by dihydroneopterin triphosphate diphosphatase: DM992_06330.
Step 6: Dihydroneopterin phosphate => 7,8-Dihydroneopterin. Reaction R04621. No gene is listed for this step.
Step 7: 7,8-Dihydroneopterin => 6-(Hydroxymethyl)-7,8-dihydropterin. 7,8-Dihydroneopterin <=> Glycolaldehyde + 6-(Hydroxymethyl)-7,8-dihydropterin (R03504, EC 4.1.2.25). Catalysed by 7,8-dihydroneopterin aldolase/epimerase/oxygenase: DM992_04955, DM992_23470.
Step 8: 6-(Hydroxymethyl)-7,8-dihydropterin => 6-Hydroxymethyl-7,8-dihydropterin diphosphate. ATP + 6-(Hydroxymethyl)-7,8-dihydropterin <=> AMP + 6-Hydroxymethyl-7,8-dihydropterin diphosphate (R03503, EC 2.7.6.3). Catalysed by 2-amino-4-hydroxy-6-hydroxymethyldihydropteridine diphosphokinase: folK (DM992_00215).
Step 9: From the product of step 7: 6-(Hydroxymethyl)-7,8-dihydropterin => Dihydropteroate. 6-(Hydroxymethyl)-7,8-dihydropterin + 4-Aminobenzoate <=> Dihydropteroate + H2O (R03066, EC 2.5.1.15). Catalysed by dihydropteroate synthase: folP (DM992_15100).
Step 10: From the product of step 8: 6-Hydroxymethyl-7,8-dihydropterin diphosphate => Dihydropteroate. 6-Hydroxymethyl-7,8-dihydropterin diphosphate + 4-Aminobenzoate <=> Diphosphate + Dihydropteroate (R03067, EC 2.5.1.15). Catalysed by dihydropteroate synthase: folP.
Step 11: Dihydropteroate => Dihydrofolate. ATP + Dihydropteroate + L-Glutamate <=> ADP + Orthophosphate + Dihydrofolate (R02237, EC 6.3.2.12, 6.3.2.17). Catalysed by dihydrofolate synthase / folylpolyglutamate synthase: DM992_30695.
Step 12: Dihydrofolate <=> Tetrahydrofolate. Tetrahydrofolate + NAD+ <=> Dihydrofolate + NADH + H+ (R00936, EC 1.5.1.3). Catalysed by dihydrofolate reductase: DM992_16200. Alternatively: Tetrahydrofolate + NADP+ <=> Dihydrofolate + NADPH + H+ (R00939, EC 1.5.1.3). Catalysed by dihydrofolate reductase: DM992_16200.

PreQ1 biosynthesis, GTP => 7-Aminomethyl-7-deazaguanine (module M00988, complete in this genome):
Step 1: GTP => Formamidopyrimidine nucleoside triphosphate. Reaction R00428 (folE, DM992_30200), as in step 1 of module M00126.
Step 2: Formamidopyrimidine nucleoside triphosphate => 2,5-Diaminopyrimidine nucleoside triphosphate. Reaction R05046 (folE, DM992_30200), as in step 2 of module M00126.
Step 3: 2,5-Diaminopyrimidine nucleoside triphosphate => 2,5-Diamino-6-(5'-triphosphoryl-3',4'-trihydroxy-2'-oxopentyl)-amino-4-oxopyrimidine. Reaction R05048 (folE, DM992_30200), as in step 3 of module M00126.
Step 4: 2,5-Diamino-6-(5'-triphosphoryl-3',4'-trihydroxy-2'-oxopentyl)-amino-4-oxopyrimidine => 7,8-Dihydroneopterin 3'-triphosphate. Reaction R04639 (folE, DM992_30200), as in step 4 of module M00126.
Step 5: 7,8-Dihydroneopterin 3'-triphosphate => 6-Carboxy-5,6,7,8-tetrahydropterin. 7,8-Dihydroneopterin 3'-triphosphate + H2O <=> 6-Carboxy-5,6,7,8-tetrahydropterin + Acetaldehyde + Triphosphate (R09959, EC 4.1.2.50). Catalysed by 6-pyruvoyltetrahydropterin/6-carboxytetrahydropterin synthase: queD (DM992_04215).
Step 6: 6-Carboxy-5,6,7,8-tetrahydropterin => 7-Carboxy-7-carbaguanine. 6-Carboxy-5,6,7,8-tetrahydropterin <=> 7-Carboxy-7-carbaguanine + Ammonia (R10002, EC 4.3.99.3). Catalysed by 7-carboxy-7-deazaguanine synthase: queE (DM992_04210).
Step 7: 7-Carboxy-7-carbaguanine => 7-Cyano-7-carbaguanine. 2 ATP + Ammonia + 7-Carboxy-7-carbaguanine <=> 2 AMP + 2 Diphosphate + 7-Cyano-7-carbaguanine (R09978, EC 6.3.4.20). Catalysed by 7-cyano-7-deazaguanine synthase: queC (DM992_04205).
Step 8: 7-Cyano-7-carbaguanine => 7-Aminomethyl-7-carbaguanine. 7-Aminomethyl-7-carbaguanine + 2 NADP+ <=> 7-Cyano-7-carbaguanine + 2 NADPH + 2 H+ (R07605, EC 1.7.1.13). Catalysed by 7-cyano-7-deazaguanine reductase: DM992_06260.

Molybdenum cofactor biosynthesis, GTP => molybdenum cofactor (module M00880, complete in this genome):
Step 1: GTP => (8S)-3',8-Cyclo-7,8-dihydroguanosine 5'-triphosphate. GTP + S-Adenosyl-L-methionine + Reduced acceptor <=> (8S)-3',8-Cyclo-7,8-dihydroguanosine 5'-triphosphate + 5'-Deoxyadenosine + L-Methionine + Acceptor (R09394, EC 4.1.99.22). Catalysed by GTP 3',8-cyclase: DM992_11820, moaA (DM992_16050), moaA (DM992_37530).
Step 2: (8S)-3',8-Cyclo-7,8-dihydroguanosine 5'-triphosphate => Precursor Z. (8S)-3',8-Cyclo-7,8-dihydroguanosine 5'-triphosphate + H2O <=> Precursor Z + Diphosphate (R11372, EC 4.6.1.17). Catalysed by cyclic pyranopterin monophosphate synthase: moaC (DM992_06780).
Step 3: Precursor Z => Molybdopterin. Precursor Z + 2 Thiocarboxy-[sulfur-carrier protein] <=> Molybdopterin + 2 Sulfur-carrier protein (R09395, EC 2.8.1.12). Catalysed by molybdopterin synthase catalytic subunit: DM992_11375, DM992_37525.
Step 4: Molybdopterin => Adenylated molybdopterin. ATP + Molybdopterin <=> Diphosphate + Adenylated molybdopterin (R09726, EC 2.7.7.75). Catalysed by molybdopterin adenylyltransferase: DM992_16215.
Step 5: Adenylated molybdopterin => Molybdoenzyme molybdenum cofactor. Adenylated molybdopterin + Molybdate <=> Molybdoenzyme molybdenum cofactor + AMP + H2O (R09735, EC 2.10.1.1). Catalysed by molybdopterin molybdotransferase: DM992_11365, DM992_16060, DM992_37540.

Further reactions:
  GTP => 2,5-Diamino-6-(5-phospho-D-ribosylamino)pyrimidin-4(3H)-one. GTP + 4 H2O <=> Formate + 2,5-Diamino-6-(5-phospho-D-ribosylamino)pyrimidin-4(3H)-one + 2 Orthophosphate (R00425, EC 3.5.4.25). Catalysed by GTP cyclohydrolase II: ribA (DM992_20855); 3,4-dihydroxy 2-butanone 4-phosphate synthase / GTP cyclohydrolase II: ribB (DM992_16880), ribB (DM992_18265).
  7,8-Dihydroneopterin 3'-triphosphate => 6-Pyruvoyltetrahydropterin. 7,8-Dihydroneopterin 3'-triphosphate <=> 6-Pyruvoyltetrahydropterin + Triphosphate (R04286, EC 4.2.3.12). Catalysed by 6-pyruvoyltetrahydropterin/6-carboxytetrahydropterin synthase: queD.
  7,8-Dihydroneopterin => 7,8-Dihydroxanthopterin. 7,8-Dihydroneopterin + Oxygen <=> 7,8-Dihydroxanthopterin + Formate + Glycolaldehyde (R11037, EC 1.13.11.81). Catalysed by 7,8-dihydroneopterin aldolase/epimerase/oxygenase: DM992_04955, DM992_23470.
  7,8-Dihydroneopterin <=> 7,8-Dihydromonapterin (R11073, EC 5.1.99.8). Catalysed by 7,8-dihydroneopterin aldolase/epimerase/oxygenase: DM992_04955, DM992_23470.
  Dihydrofolate <=> Folate. Dihydrofolate + NAD+ <=> Folate + NADH + H+ (R02235, EC 1.5.1.3). Catalysed by dihydrofolate reductase: DM992_16200.
  Folate => Tetrahydrofolate. Tetrahydrofolate + 2 NAD+ <=> Folate + 2 NADH + 2 H+ (R00937, EC 1.5.1.3). Catalysed by dihydrofolate reductase: DM992_16200.
  Tetrahydrofolate <=> THF-L-glutamate. ATP + Tetrahydrofolate + L-Glutamate <=> ADP + Orthophosphate + THF-L-glutamate (R00942, EC 6.3.2.17). Catalysed by dihydrofolate synthase / folylpolyglutamate synthase: DM992_30695.
  Folate => Tetrahydrofolate. Tetrahydrofolate + 2 NADP+ <=> Folate + 2 NADPH + 2 H+ (R00940, EC 1.5.1.3). Catalysed by dihydrofolate reductase: DM992_16200.
  Dihydrofolate <=> Folate. Dihydrofolate + NADP+ <=> Folate + NADPH + H+ (R02236, EC 1.5.1.3). Catalysed by dihydrofolate reductase: DM992_16200.
  Tetrahydrobiopterin => 4a-Hydroxytetrahydrobiopterin. L-Phenylalanine + Tetrahydrobiopterin + Oxygen <=> L-Tyrosine + 4a-Hydroxytetrahydrobiopterin (R07211, EC 1.14.16.1). Catalysed by phenylalanine-4-hydroxylase: DM992_03525.
  4a-Hydroxytetrahydrobiopterin => Dihydrobiopterin. 4a-Hydroxytetrahydrobiopterin <=> Dihydrobiopterin + H2O (R04734, EC 4.2.1.96). Catalysed by 4a-hydroxytetrahydrobiopterin dehydratase: DM992_03530.
  7,8-Dihydrobiopterin => Tetrahydrobiopterin. Tetrahydrobiopterin + NADP+ <=> 7,8-Dihydrobiopterin + NADPH + H+ (R11765, EC 1.5.1.3). Catalysed by dihydrofolate reductase: DM992_16200.
  Molybdoenzyme molybdenum cofactor => Guanylyl molybdenum cofactor. Molybdoenzyme molybdenum cofactor + GTP <=> Guanylyl molybdenum cofactor + Diphosphate (R11581, EC 2.7.7.77). Catalysed by molybdenum cofactor guanylyltransferase: DM992_16055.
  Molybdoenzyme molybdenum cofactor => Cytidylyl molybdenum cofactor. Molybdoenzyme molybdenum cofactor + CTP <=> Cytidylyl molybdenum cofactor + Diphosphate (R11582, EC 2.7.7.76). Catalysed by molybdenum cofactor cytidylyltransferase: DM992_21575.
  Chorismate => 4-Amino-4-deoxychorismate. Chorismate + L-Glutamine <=> 4-Amino-4-deoxychorismate + L-Glutamate (R01716, EC 2.6.1.85). Catalysed by para-aminobenzoate synthetase / 4-amino-4-deoxychorismate lyase: DM992_00230.
  4-Amino-4-deoxychorismate => 4-Aminobenzoate. 4-Amino-4-deoxychorismate <=> 4-Aminobenzoate + Pyruvate (R05553, EC 4.1.3.38). Catalysed by para-aminobenzoate synthetase / 4-amino-4-deoxychorismate lyase: DM992_00230.
  THF-polyglutamate <=> THF-polyglutamate. ATP + THF-polyglutamate(n) + L-Glutamate <=> ADP + Orthophosphate + THF-polyglutamate(n+1) (R04241, EC 6.3.2.17). Catalysed by dihydrofolate synthase / folylpolyglutamate synthase: DM992_30695.

Modules complete in this genome:
  Tetrahydrofolate biosynthesis, GTP => THF (M00126)
  Molybdenum cofactor biosynthesis, GTP => molybdenum cofactor (M00880)
  PreQ1 biosynthesis, GTP => 7-Aminomethyl-7-deazaguanine (M00988)
